Pathway: beta-Alanine metabolism - Hydrogenophaga sp. PBC
KEGG pathway hyb00410
Organism: Hydrogenophaga sp. PBC (Prokaryotes > Bacteria > Betaproteobacteria > Hydrogenophaga)
Projected from a reference pathway through KEGG orthologs, so not all of it need apply to this organism.
Class: Metabolism > Metabolism of other amino acids

Reactions
- Propanoyl-CoA <=> Propenoyl-CoA. Electron-transferring flavoprotein + Propanoyl-CoA <=> Reduced electron-transferring flavoprotein + Propenoyl-CoA (R04432, EC 1.3.8.1). Catalysed by butyryl-CoA dehydrogenase: Q5W_00095.
- Propenoyl-CoA <=> 3-Hydroxypropionyl-CoA. 3-Hydroxypropionyl-CoA <=> Propenoyl-CoA + H2O (R03045, EC 4.2.1.17). Catalysed by enoyl-CoA hydratase: Q5W_16240, Q5W_20105; 3-hydroxyacyl-CoA dehydrogenase / enoyl-CoA hydratase / 3-hydroxybutyryl-CoA epimerase: Q5W_11620.
- 3-Oxopropanoate => Acetyl-CoA. 3-Oxopropanoate + CoA + NAD+ <=> Acetyl-CoA + CO2 + NADH + H+ (R00705, EC 1.2.1.18, 1.2.1.27). Catalysed by malonate-semialdehyde dehydrogenase (acetylating) / methylmalonate-semialdehyde dehydrogenase: Q5W_21665.
- 3-Oxopropanoate => Acetyl-CoA. 3-Oxopropanoate + CoA + NADP+ <=> Acetyl-CoA + CO2 + NADPH + H+ (R00706, EC 1.2.1.18). Catalysed by malonate-semialdehyde dehydrogenase (acetylating) / methylmalonate-semialdehyde dehydrogenase: Q5W_21665.
- 3-Oxopropanoate <=> beta-Alanine. L-Alanine + 3-Oxopropanoate <=> Pyruvate + beta-Alanine (R00907, EC 2.6.1.18). Catalysed by beta-alanine--pyruvate transaminase: Q5W_18730.
- beta-Alanine <=> 3-Oxopropanoate. beta-Alanine + 2-Oxoglutarate <=> 3-Oxopropanoate + L-Glutamate (R00908, EC 2.6.1.19, 2.6.1.55). Catalysed by 4-aminobutyrate aminotransferase: Q5W_22300; taurine---2-oxoglutarate transaminase: Q5W_13085.
- beta-Alanine => Pantothenate. ATP + (R)-Pantoate + beta-Alanine <=> AMP + Diphosphate + Pantothenate (R02473, EC 6.3.2.1). Catalysed by pantoate--beta-alanine ligase: Q5W_16470.
- L-Aspartate => beta-Alanine. L-Aspartate <=> beta-Alanine + CO2 (R00489, EC 4.1.1.11). Catalysed by aspartate 1-decarboxylase: Q5W_06720, Q5W_24150.
- Malonyl-CoA => Acetyl-CoA. Malonyl-CoA <=> Acetyl-CoA + CO2 (R00233, EC 4.1.1.9). Catalysed by malonyl-CoA decarboxylase: Q5W_12310.
- 5,6-Dihydrouracil <=> 3-Ureidopropionate. 5,6-Dihydrouracil + H2O <=> 3-Ureidopropionate (R02269, EC 3.5.2.2). Catalysed by dihydropyrimidinase: Q5W_22880.
- 3-Ureidopropionate <=> beta-Alanine. 3-Ureidopropionate + H2O <=> beta-Alanine + CO2 + Ammonia (R00905, EC 3.5.1.6). Catalysed by beta-ureidopropionase / N-carbamoyl-L-amino-acid hydrolase: Q5W_15085.
- 3-Aminopropanal => beta-Alanine. 3-Aminopropanal + NAD+ + H2O <=> beta-Alanine + NADH + H+ (R00904, EC 1.2.1.3). Catalysed by aldehyde dehydrogenase (NAD+): Q5W_08060.
- 4-Aminobutyraldehyde => 4-Aminobutanoate. 4-Aminobutyraldehyde + NAD+ + H2O <=> 4-Aminobutanoate + NADH + H+ (R02549, EC 1.2.1.19, 1.2.1.3). Catalysed by aldehyde dehydrogenase (NAD+): Q5W_08060; aminobutyraldehyde dehydrogenase: Q5W_03780.

Compounds on the reference map, across all species
Acetyl-CoA; L-Aspartate; Malonyl-CoA; beta-Alanine; Propanoyl-CoA; Uracil; L-Histidine; 3-Oxopropanoate; Spermidine; 4-Aminobutanoate; Malonate; Carnosine; 5,6-Dihydrouracil; 4-Aminobutyraldehyde; Spermine; Propynoate; Pantothenate; Propenoyl-CoA; 1,3-Diaminopropane; 3-Hydroxypropanoate; N-Acetyl-beta-alanine; beta-Alanyl-N(pi)-methyl-L-histidine; beta-Alanyl-CoA; 3-Ureidopropionate; D-4'-Phosphopantothenate; Quinolinate; beta-Alanyl-L-arginine; beta-Alanyl-L-lysine; 3-Aminopropanal; 3-Hydroxypropionyl-CoA; beta-Nitropropanoate; 3-Aminopropiononitrile

Related pathways
- Fatty acid biosynthesis; Pyrimidine metabolism; Alanine, aspartate and glutamate metabolism; Arginine and proline metabolism; Cyanoamino acid metabolism; Propanoate metabolism; Pantothenate and CoA biosynthesis
